One subsystem of reduced_model_ZeLa_P2_Bio145 (LewisLabUCSD/iCHO3K), a genome-scale metabolic model of an organism or community that the file does not name: 9 reactions and 8 genes.

reaction | equation | compartment | EC | gene rule | PMID
Cysteamine dioxygenase | o2 + cysteamine => H+ + hypotaurine; 2-aminoethanesulfinic acid | cytosol | 1.13.11.19 | LOC113833430 | -
hypotaurine dehydrogenase | h2o + NAD+ + hypotaurine; 2-aminoethanesulfinic acid => H+ + NADH + taurine c2h7no3s | cytosol | - | - | -
taurine transport (sodium symport) (cytosol to peroxisome) | 2 sodium [cytosol] + chloride [cytosol] + taurine c2h7no3s [cytosol] <=> 2 sodium [peroxisome] + chloride [peroxisome] + taurine c2h7no3s [peroxisome] | several | - | Slc6a6 | -
3-Sulfino-L-alanine carboxy-lyase, reversible | H+ + 3-sulfino-l-alanine <=> co2 + hypotaurine; 2-aminoethanesulfinic acid | cytosol | - | Gadl1 or Gad1 or Gad2 | -
Hypotaurine oxidase | H+ + o2 + NADPH + hypotaurine; 2-aminoethanesulfinic acid => h2o + NADP+ + taurine c2h7no3s | cytosol | - | Fmo1 | -
cysteine dioxygenase | o2 + l-cysteine => H+ + 3-sulfino-l-alanine | cytosol | 1.13.11.20 | Cdo1 | -
3-Sulfino-L-alanine carboxy-lyase | H+ + 3-sulfino-l-alanine => co2 + hypotaurine; 2-aminoethanesulfinic acid | cytosol | 4.1.1.29 | Csad | -
cysteinesulfinic acid oxidase | o2 + 2 3-sulfino-l-alanine => 2 l-cysteate | cytosol | - | - | -
3-Sulfoalanine carboxy-lyase | H+ + l-cysteate => co2 + taurine c2h7no3s | cytosol | 4.1.1.15, 4.1.1.29 | Csad or Gad1 | -

Genes: Csad, Gadl1, Gad1, Gad2, LOC113833430, Cdo1, Fmo1, Slc6a6

Subsystem: TAURINE AND HYPOTAURINE METABOLISM